SRR9221975.asm1 (Gibbons-Lab/2021_microbiome_course_data): genome-scale metabolic model of an organism or community that the file does not name
File SRR9221975.asm1.xml.gz in the GitHub repository Gibbons-Lab/2021_microbiome_course_data.
Description: This model was built with CarveMe version 1.5.1

The model has 2331 reactions, 1429 metabolites and 701 genes. Metabolites by compartment: cytosol 900, extracellular space 286, periplasm 243.
The model file names no subsystems; reactions are grouped by the subsystem or pathway that their identifiers have in BiGG, VMH, KEGG or MetaCyc, so a group may be only a fragment of its pathway.

Subsystems (reactions, genes):
- Exchange and demand reactions: 284, 0
- Transport, Inner Membrane: 183, 122
- Transport: 182, 160
- Nucleotide Salvage Pathway: 121, 59
- Alternate Carbon Metabolism: 114, 100
- Glycerophospholipid metabolism: 107, 21
- Cofactor and Prosthetic Group Biosynthesis: 102, 88
- Transport, Outer Membrane Porin: 82, 7
- Transport, extracellular: 56, 43
- Nucleotide Metabolism: 51, 22
- Inorganic Ion Transport and Metabolism: 49, 61
- Arginine and proline metabolism: 37, 23
- Amino Acid Metabolism: 35, 17
- Cell Envelope Biosynthesis: 35, 29
- Reactions with no subsystem: 35, 24
- Transport, Outer Membrane: 33, 0
- Glycolysis / Gluconeogenesis: 30, 44
- Purine and Pyrimidine Biosynthesis: 29, 28
- Murein Recycling: 26, 22
- PHAs Metabolism: 21, 1
- Valine, leucine, and isoleucine metabolism: 20, 10
- Oxidative Phosphorylation: 20, 23
- Cofactor and Prosthetic Group Metabolism: 20, 24
- Transport, ABC system: 19, 10
- Methionine Metabolism: 17, 14
- Tyrosine, Tryptophan, and Phenylalanine Metabolism: 17, 13
- Pyruvate metabolism: 16, 21
- Carbohydrates and related molecules: 16, 10
- Threonine and Lysine Metabolism: 16, 21
- Cysteine Metabolism: 15, 15
- Nitrogen metabolism: 14, 8
- Pentose phosphate pathway: 14, 15
- Nucleotides and nucleic acids: 13, 9
- Starch and sucrose metabolism: 13, 14
- Folate Metabolism: 13, 12
- Alternate Carbon and Nitrogen source, Dipeptide Metabolism: 13, 1
- Secondary transporters: 12, 14
- Purine metabolism: 12, 10
- ATP-driven transport: 12, 14
- Histidine metabolism: 12, 5
- Fatty Acid Metabolism: 12, 3
- Amino acids and related molecules: 11, 7
- Glycine and Serine Metabolism: 11, 12
- Carbohydrate Metabolism: 10, 9
- Butanoate metabolism: 10, 10
- Citric Acid Cycle: 10, 10
- Xenobiotic tolerance: 10, 1
- Murein Biosynthesis: 10, 7
- Fructose and mannose metabolism: 9, 8
- Vitamins and Cofactor Biosynthesis: 8, 5
- Alanine and Aspartate Metabolism: 8, 14
- Pyrimidine metabolism: 8, 7
- Metabolite Repair: 8, 1
- Membrane Lipid Metabolism: 7, 7
- Transport of unknown mechanism: 7, 1
- Galactose metabolism: 7, 8
- Folate biosynthesis: 7, 5
- Glutamate metabolism: 7, 13
- Lipid Metabolism: 7, 5
- Glycine, serine and threonine metabolism: 6, 6
- Aromatic Compound degradation: 6, 3
- Alternate Carbon and Nitrogen source, Amines and Polyamines Metabolism: 6, 2
- Polyprenyl Metabolism: 6, 3
- Iron uptake and metabolism: 6, 6
- Mannan Metabolism: 6, 0
- Methylglyoxal Metabolism: 5, 10
- Nucleotides: 5, 2
- Lysine metabolism: 5, 2
- Pyrimidine catabolism: 5, 2
- PEP-dependent transporter: 5, 9
- Glyoxylate and dicarboxylate metabolism: 5, 6
- NAD Metabolism: 5, 4
- Fatty acid activation: 5, 1
- Terpenoid backbone biosynthesis: 5, 4
- Valine, leucine and isoleucine degradation: 5, 2
- Other Amino Acid Metabolism: 4, 3
- Selenoamino acid metabolism: 4, 2
- Lysine biosynthesis: 4, 5
- TCA cycle: 4, 3
- Redox Metabolism: 4, 4
- Oxidoreduction of electron transfer metabolites: 4, 6
- Membrane bioenergetics: 4, 5
- Fatty acid synthesis: 4, 6
- Xylan Metabolism: 4, 1
- Anaplerotic Reactions: 4, 4
- Central Metabolism: 3, 2
- Pantothenate and CoA biosynthesis: 3, 1
- Alanine, aspartate and glutamate metabolism: 3, 2
- Energy Production and Conversion: 3, 3
- Purine metabolism (De novo): 3, 4
- Vitamin B12 and protoheme metabolism: 3, 3
- Sulfur metabolism: 3, 2
- Phenylalanine, tyrosine and tryptophan biosynthesis: 3, 2
- Transport, solvent extrusion: 3, 1
- Lipids: 3, 5
- Vitamin B6 metabolism: 3, 1
- Thiamine metabolism: 3, 1
- Cell Wall/Membrane/Envelope Metabolism: 3, 3
- Riboflavin metabolism: 2, 4
- Stickland Reaction: 2, 2
- Glycerolipid metabolism: 2, 5
- Tryptophan metabolism: 2, 4
- ROS Detoxification: 2, 2
- One carbon pool by folate: 2, 3
- Alternate Carbon, Ascorbate and Aldarate Metabolism: 2, 1
- Phosphate and sulfur: 2, 0
- Glucan Metabolism: 2, 1
- Glyoxylate Metabolism: 2, 2
- Glutathione metabolism: 2, 3
- Nitrite metabolism: 2, 2
- Nicotinate and nicotinamide metabolism: 2, 1
- Channel-type facilitator: 2, 6
- Biomass and maintenance functions: 2, 2
- Phenylalanine metabolism: 2, 1
- Phosphonate and phosphate metabolism: 2, 2
- Inorganic polyphosphates metabolism: 2, 1
- Aminosugar metabolism: 2, 3
- 1 2 Propanediol Catabolism: 1, 0
- Alternate Carbon: 1, 1
- Aromatic Acid Breakdown: 1, 1
- Cofactor and Prosthetic Group Biosynthesis, Thiamine Metabolism: 1, 0
- Aminosugars metabolism: 1, 1
- Vitamins & Cofactor Biosynthesis: 1, 0
- aminophosphonate metabolism: 1, 0
- Coenzymes and prosthetic groups: 1, 1
- IMP Biosynthesis: 1, 2
- Lysine degradation: 1, 0
- Cofactor and Prosthetic Group Biosynthesis, Pantothenate and CoA Biosynthesis: 1, 1
- Pentose and glucuronate interconversions: 1, 2
- Urea cycle/amino group metabolism: 1, 1
- Cell Envelope Biosynthesis, Cellulose Metabolism: 1, 1
- Other function: 1, 1
- Carbon metabolism: 1, 0
- Pyrimidine Biosynthesis: 1, 1
- Methionine Salvage: 1, 0
- Fatty Acid Degradation: 1, 1
- Methane metabolism: 1, 4
- Cholesterol metabolism: 1, 4
- Hydrogen production: 1, 3
- Teichoic acid biosynthesis: 1, 2
- Sulfite metabolism: 1, 0
- Citrate cycle (TCA cycle): 1, 1
- Fatty acid elongation: 1, 5
- Laminarine Metabolism: 1, 1
- Photosynthesis: 1, 1
- Propanoate metabolism: 1, 0
- beta-Alanine metabolism: 1, 1
- Respiratory chain: 1, 1
- Other: 1, 0
- Ubiquinone and other terpenoid-quinone biosynthesis: 1, 2
- ORN transport: 1, 1
- Porphyrin and chlorophyll metabolism: 1, 1
- Aromatic Compounds Degradation, Phenylacetyl CoA Catabolom: 1, 0
- Aromatic Compounds Degradation, Homogentisate pathway: 1, 0
- CoA Biosynthesis: 1, 1
- Translation: 1, 2
- Raffinose Metabolism: 1, 3
- Alternate Carbon source: 1, 1
- Glycogen and sucrose metabolism: 1, 1
- Thiamin Biosynthesis: 1, 1
- Amino sugar and nucleotide sugar metabolism: 1, 1
- Peptidoglycan Metabolism: 1, 1

Biomass reaction Biomass reaction: 0.000223 10-Formyltetrahydrofolate + 0.513689 L-Alanine + 0.000223 S-Adenosyl-L-methionine + 0.295792 L-Arginine + 0.241055 L-Asparagine + 0.241055 L-Aspartate + 54.1248 ATP + 0.005205 Calcium + 0.005205 Chloride + 0.000576 Coenzyme A + 0.0001 Co2+ + 0.133508 CTP + 0.000709 Copper + 0.09158 L-Cysteine + 0.026166 DATP + 0.027017 DCTP + 0.027017 DGTP + 0.026166 DTTP + 0.000223 Flavin adenine dinucleotide oxidized + 0.006715 Fe2+ + 0.007808 Iron (Fe3+) + 0.26316 L-Glutamine + 0.26316 L-Glutamate + 0.612638 Glycine + 0.215096 GTP + 48.6015 H2O + 0.094738 L-Histidine + 0.290529 L-Isoleucine + 0.195193 Potassium + 0.450531 L-Leucine + 0.343161 L-Lysine + 0.153686 L-Methionine + 0.008675 Magnesium + 0.000223 5,10-Methylenetetrahydrofolate + 0.000691 Manganese + 0.0001 Menaquinol 8 + 0.001831 Nicotinamide adenine dinucleotide + 0.000447 Nicotinamide adenine dinucleotide phosphate + 0.185265 L-Phenylalanine + 0.221055 L-Proline + 0.000223 Pyridoxal 5'-phosphate + 0.000223 Riboflavin C17H20N4O6 + 0.215792 L-Serine + 0.004338 Sulfate + 0.000223 5,6,7,8-Tetrahydrofolate + 0.000223 Thiamine diphosphate + 0.253687 L-Threonine + 0.056843 L-Tryptophan + 0.137896 L-Tyrosine + 0.1 Undecaprenyl-diphospho-N-acetylmuramoyl-(N-acetylglucosamine)-L-ala-D-glu-meso-2,6-diaminopimeloyl-D-ala-D-ala + 0.144104 UTP + 0.423162 L-Valine + 0.000341 Zinc => 53.95 ADP + 53.95 H+ + 53.9457 Phosphate + 0.773903 Diphosphate